One subsystem of SRR9222181.asm1 (Gibbons-Lab/2021_microbiome_course_data), a genome-scale metabolic model of an organism or community that the file does not name: 14 reactions and 10 genes.
The model file names no subsystems; reactions are grouped by the subsystem or pathway that their identifiers have in BiGG, VMH, KEGG or MetaCyc, so a group may be only a fragment of its pathway.

- Folate + Nicotinamide adenine dinucleotide phosphate - reduced + H+ → 7,8-Dihydrofolate + Nicotinamide adenine dinucleotide phosphate in the cytosol. Folate reductase (EC 1.5.1.3), encoded by k141_360_9.
- 5-Formiminotetrahydrofolate + 2 H+ → 5,10-Methenyltetrahydrofolate + Ammonium in the cytosol. Formimidoyltransferase cyclodeaminase reversible (EC 4.3.1.4), encoded by k141_610_5.
- H2O + 5,10-Methenyltetrahydrofolate ⇌ 10-Formyltetrahydrofolate + H+ in the cytosol. Methenyltetrahydrofolate cyclohydrolase (EC 1.5.1.15, 3.5.4.9), encoded by k141_653_55 or k141_813_13.
- 10-Formyltetrahydrofolate + H2O → Formate + H+ + 5,6,7,8-Tetrahydrofolate in the cytosol. Formyltetrahydrofolate deformylase (EC 3.5.1.10), encoded by k141_572_7.
- ATP + Formate + 5,6,7,8-Tetrahydrofolate → 10-Formyltetrahydrofolate + ADP + Phosphate in the cytosol. Formate-tetrahydrofolate ligase (EC 6.3.4.3), encoded by k141_653_55 or k141_813_13.
- Glycine + Nicotinamide adenine dinucleotide + 5,6,7,8-Tetrahydrofolate → CO2 + 5,10-Methylenetetrahydrofolate + Nicotinamide adenine dinucleotide - reduced + Ammonium in the cytosol. Glycine Cleavage System (EC 1.4.4.2, 1.8.1.4, 2.1.2.10), encoded by k141_483_41.
- 5,10-Methylenetetrahydrofolate + Nicotinamide adenine dinucleotide phosphate ⇌ 5,10-Methenyltetrahydrofolate + Nicotinamide adenine dinucleotide phosphate - reduced in the cytosol. Methylenetetrahydrofolate dehydrogenase (NADP) (EC 1.5.1.5), encoded by k141_653_55 or k141_813_13.
- H2O + 5,10-Methenyltetrahydrofolate → 10-Formyltetrahydrofolate + H+ in the cytosol. Methenyltetrahydrofolate cyclohydrolase (EC 1.5.1.15, 3.5.4.9), encoded by k141_653_55.
- H2O + 5,10-Methenyltetrahydrofolate → 5-Formyltetrahydrofolate + H+ in the cytosol. Tetrahydrofolate aminomethyltransferase (EC 2.1.2.10), encoded by k141_783_10.
- 5-Formyltetrahydrofolate + ATP → ADP + 5,10-Methenyltetrahydrofolate + Phosphate in the cytosol. 5 formethyltetrahydrofolate cyclo ligase (EC 6.3.3.2), encoded by k141_7_17.
- 5-Formyltetrahydrofolate + L-Glutamate → N-Formyl-L-glutamate + 5,6,7,8-Tetrahydrofolate in the cytosol. 5-Formyltetrahydrofolate (EC 2.1.2.5), encoded by k141_610_5.
- 5,10-Methylenetetrahydrofolate + Nicotinamide adenine dinucleotide → 5,10-Methenyltetrahydrofolate + Nicotinamide adenine dinucleotide - reduced in the cytosol. Methylenetetrahydrofolate dehydrogenase  NAD (EC 1.5.1.15), encoded by k141_653_55.
- 2 Amino 4 hydroxy 6 hydroxymethyl 7 8 dihydropteridine + ATP → 2 Amino 4 hydroxy 6 hydroxymethyl 7 8 dihydropteridine diphosphate + AMP + H+ in the cytosol. 2-amino-4-hydroxy-6-hydroxymethyldihydropteridine diphosphokinase, encoded by k141_278_31 or k141_283_7.
- 2 Amino 4 hydroxy 6 hydroxymethyl 7 8 dihydropteridine diphosphate + 4-Aminobenzoate → Dihydropteroate + Diphosphate in the cytosol. Dihydropteroate synthase (EC 2.5.1.15), encoded by k141_283_7.

Genes: k141_283_7, k141_360_9, k141_610_5, k141_7_17, k141_572_7, k141_653_55, k141_813_13, k141_483_41, k141_278_31, k141_783_10

Subsystem: Folate Metabolism